One subsystem of Path2Models BMID000000140739, a genome-scale metabolic model of Koribacter versatilis (strain Ellin345): 4 reactions and 7 genes.
The model assigns no subsystems; reactions are grouped by the KEGG pathway of their KEGG reaction, so a group may be only a fragment of its pathway. Arrows are two-way because the pipeline did not curate directions.

1. dienelactone hydrolase, EC 3.1.1.45
   H2O + 3-Chloro-2-methyldienelactone <=> H(+) + 3-chloro-2-methyl-maleylacetate  (intracellular)
   Genes: Acid345_2787

2. dienelactone hydrolase, EC 3.1.1.-, 3.1.1.45
   H2O + 2-chloro-5-methyl-dienelactone <=> H(+) + 2-chloro-5-methyl-maleylacetate  (intracellular)
   Genes: Acid345_2787

3. Toluene,NADPH:oxogen oxidoreductase (3-hydroxylating), EC 1.14.13.-
   H2O + 3-phenylphenol + NADP(+) <=> H(+) + dioxygen + NADPH + toluene  (intracellular)
   Genes: Acid345_0595

4. R05599, EC 4.2.1.-
   H2O + (E)-2-benzylidenesuccinyl-CoA(5-) <=> 2-carboxymethyl-3-hydroxyphenylpropionyl-CoA  (intracellular)
   Genes: MetaCyc_GHL8_1273_MONOMER or MetaCyc_GHL8_1438_MONOMER or MetaCyc_GHL8_1442_MONOMER or MetaCyc_GHL8_3977_MONOMER or MetaCyc_GHL8_4061_MONOMER

Genes: Acid345_2787, Acid345_0595, MetaCyc_GHL8_1273_MONOMER, MetaCyc_GHL8_1438_MONOMER, MetaCyc_GHL8_1442_MONOMER, MetaCyc_GHL8_3977_MONOMER, MetaCyc_GHL8_4061_MONOMER

Subsystem: Toluene degradation